One subsystem of zebraGEM2_model (sysbiolux/IDARE-QuickStart), a genome-scale metabolic model of an organism or community that the file does not name: 7 reactions and 18 genes.
The model file names no subsystems; reactions are grouped by the subsystem or pathway that their identifiers have in BiGG, VMH, KEGG or MetaCyc, so a group may be only a fragment of its pathway.

1. 5-Methyltetrahydrofolate:L-homocysteine S-methyltransferase [cytosol], EC 2.1.1.13
   5-Methyltetrahydrofolate + L-Homocysteine -> L-Methionine + 5,6,7,8-Tetrahydrofolate  (cytoplasm)
   Genes: mtr

2. ATP:L-methionine S-adenosyltransferase [cytosol], EC 2.5.1.6
   ATP + H2O + L-Methionine -> S-Adenosyl-L-methionine + Phosphate + Diphosphate  (cytoplasm)
   Genes: mat2aa or mat1a or mat2b or mat2al or mat2ab

3. S-Adenosyl-L-methionine:L-homocysteine S-methyltransferase [cytosol], EC 2.1.1, 2.1.1.10
   S-Adenosyl-L-methionine + L-Homocysteine -> S-Adenosyl-L-homocysteine + L-Methionine  (cytoplasm)
   Genes: zgc:172121

4. L-serine hydro-lyase (adding homocysteine; L-cystathionine-forming) [cytosol], EC 4.2.1.22
   L-Homocysteine + L-Serine -> L-Cystathionine + H2O  (cytoplasm)
   Genes: cbsb or cbsa

5. L-cystathionine cysteine-lyase (deaminating; 2-oxobutanoate-forming) [cytosol], EC 4.4.1.1
   L-Cystathionine + H2O -> 2-Oxobutanoate + L-Cysteine + Ammonia  (cytoplasm)
   Genes: cth

6. S-Adenosyl-L-methionine:DNA (cytosine-5-)-methyltransferase [nucleus], EC 2.1.1.37
   S-Adenosyl-L-methionine + DNA cytosine -> S-Adenosyl-L-homocysteine + DNA 5-methylcytosine  (nucleoplasm)
   Genes: dnmt1 or dnmt3bb.2 or dnmt3bb.1 or dnmt3ba or dnmt3bb.3 or dnmt3aa or dnmt3ab

7. 1,2-dihydroxy-5-(methylthio)pent-1-en-3-one:oxygen oxidoreductase (formate- and CO-forming) [plasma membrane], EC 1.13.11.53
   1,2-Dihydroxy-5-(methylthio)pent-1-en-3-one + O2 <-> 3-Methylthiopropionate + Carbon monoxide + Formate  (cytoplasm)
   Genes: adi1

Subsystem: Methionine Metabolism